Eutrema_salsugineum_SEED_model (dengxiao01/model_contorl), a genome-scale metabolic model of Eutrema salsugineum: subsystems with one or two reactions
The model file names no subsystems; reactions are grouped by the subsystem or pathway that their identifiers have in BiGG, VMH, KEGG or MetaCyc, so a group may be only a fragment of its pathway.

- Pyruvate + H+ → CO2 + Acetaldehyde in the cytosol_0. pyruvate carboxy lyase acetaldehyde forming (EC 4.1.1.1), encoded by Thhalv10013010m or Thhalv10013008m.
Subsystem: pyruvate fermentation to ethanol II

- 2 Acetyl-CoA ⇌ CoA + Acetoacetyl-CoA in the cytosol_0. Acetyl-CoA:acetyl-CoA C-acetyltransferase (EC 2.3.1.9), encoded by Thhalv10000897m or Thhalv10004174m or Thhalv10016622m or Thhalv10004340m.
- 2 Acetyl-CoA ⇌ CoA + Acetoacetyl-CoA in the peroxisome_0. Acetyl-CoA:acetyl-CoA C-acetyltransferase (EC 2.3.1.9), encoded by Thhalv10000897m or Thhalv10004174m or Thhalv10016622m or Thhalv10004340m.
Subsystem: Fatty Acid Degradation

- H2O + GTP → Formate + H+ + 7,8-Dihydroneopterin 3'-triphosphate in the cytosol_0. GTP 7,8-8,9-dihydrolase (EC 3.5.4.16), encoded by Thhalv10020678m or Thhalv10004230m.
Subsystem: superpathway of chorismate metabolism

- S-Adenosyl-L-methionine + L-Methionine ⇌ S-Adenosyl-homocysteine + S-Methyl-L-methionine in the cytosol_0. S-Adenosyl-L-methionine:L-methionine S-methyltransferase (EC 2.1.1.12), encoded by Thhalv10028379m.
Subsystem: S-methyl-L-methionine cycle

- NAD + Glycerol-3-phosphate ⇌ NADH + H+ + Glycerone-phosphate in the cytosol_0. sn-Glycerol-3-phosphate:NAD+ 2-oxidoreductase (EC 1.1.1.8, 1.1.1.94), encoded by Thhalv10016621m or Thhalv10016719m or Thhalv10027824m.
- NAD + Glycerol-3-phosphate ⇌ NADH + H+ + Glycerone-phosphate in the stroma_0. sn-Glycerol-3-phosphate:NAD+ 2-oxidoreductase (EC 1.1.1.8, 1.1.1.94), encoded by Thhalv10016621m or Thhalv10016719m or Thhalv10027824m.
Subsystem: Glycerophospholipid metabolism

- H2O + Palmitoyl-CoA → CoA + H+ + Palmitate in the peroxisome_0. Palmitoyl-CoA hydrolase (EC 3.1.2.2, 3.1.2.22), encoded by Thhalv10029128m or Thhalv10007689m.
Subsystem: Fatty acid elongation

- H+ + UDPglucuronate → CO2 + UDP-apiose in the cytosol_0. UDP D glucuronate carboxy lyase UDP D apiose forming (EC 4.1.1.-), encoded by Thhalv10016776m or Thhalv10007880m.
- PPi + UDPgalacturonate ⇌ UTP + D-Galacturonate 1-phosphate in the cytosol_0. UTP:1-Phospho-alpha-D-galacturonate uridylyltransferase (EC 2.7.7.-), encoded by Thhalv10016553m or Thhalv10000457m.
Subsystem: Amino sugar and nucleotide sugar metabolism

- UDP-glucose + H+ + Niacin ⇌ UDP + N-Glucosylnicotinate in the cytosol_0. UDPglucose:nicotinate N-glucosyltransferase (EC 2.4.1.196), encoded by unknown gene.
Subsystem: N-glucosylnicotinate metabolism

- H2O + Acetyl-CoA + Acetoacetyl-CoA → CoA + H+ + HMG-CoA in the cytosol_0. acetyl CoA acetoacetyl CoA C acetyltransferase thioester hydrolysing carboxymethyl forming (EC 2.3.3.10, 4.1.3.5), encoded by Thhalv10028643m.
Subsystem: Synthesis and degradation of ketone bodies

- O2 + L-Dopa → H+ + 4-(L-Alanin-3-yl)-2-hydroxy-cis,cis-muconate 6-semialdehyde in the cytosol_0. 3 4 Dihydroxy L phenylalanine oxygen 4 5 oxidoreductase recyclizing (EC 1.13.11.-, 1.13.11.29), encoded by Thhalv10025974m.
Subsystem: Tyrosine metabolism

- Pyruvate + L-Aspartate4-semialdehyde → 2 H2O + H+ + Dihydrodipicolinate in the stroma_0. L Aspartate 4 semialdehyde hydro lyase adding pyruvate and cyclizing d0 (EC 4.2.1.52), encoded by Thhalv10001510m or Thhalv10006047m.
Subsystem: L-lysine biosynthesis I

- ATP + beta-Alanine + Pantoate → PPi + AMP + 2 H+ + PAN in the cytosol_0. Pantoate beta alanine ligase AMP forming (EC 6.3.2.1), encoded by Thhalv10004618m.
Subsystem: beta-Alanine metabolism

- ADP [mitochondria_0] + Phosphate [mitochondria_0] + 4 H+ [mitochondria_IMMem_0] → H2O [mitochondria_0] + ATP [mitochondria_0] + 3 H+ [mitochondria_0]. F1 ATPase j0 (EC 3.6.3.14, 7.1.2.2), encoded by (Thhalv10013168m or Thhalv10014065m or Thhalv10013084m) or Thhalv10001028m or (Thhalv10022333m or Thhalv10021996m or Thhalv10011901m) or Thhalv10016929m.
Subsystem: ATP biosynthesis

- S-Dihydroorotate + Ubiquinone-8 → Orotate + Ubiquinol-8 in the mitochondria_0. S dihydroorotate quinone oxidoreductase m0 (EC 1.3.3.1, 1.3.5.2), encoded by Thhalv10004171m.
Subsystem: superpathway of histidine, purine, and pyrimidine biosynthesis

- H2O + Lauroyl-CoA → CoA + H+ + ddca in the peroxisome_0. lauroyl CoA hydrolase x0 (EC 3.1.2.2), encoded by Thhalv10029128m or Thhalv10007689m.
Subsystem: sporopollenin precursors biosynthesis

- H2O + strcoa → CoA + H+ + ocdca in the peroxisome_0. Stearoyl CoA hydrolase x0 (EC 3.1.2.2), encoded by Thhalv10029128m or Thhalv10007689m.
Subsystem: Biosynthesis of unsaturated fatty acids

- Glycerol-3-phosphate + Ubiquinone-8 → Glycerone-phosphate + Ubiquinol-8 in the mitochondria_0. sn glycerol 3 phosphate ubiquinone 8 oxidoreductase m0 (EC 1.1.5.3, 1.1.99.5), encoded by Thhalv10020293m.
Subsystem: glycerol-3-phosphate to cytochrome bo oxidase electron transfer

- Homocysteine + S-Methyl-L-methionine → 2 L-Methionine + H+ in the cytosol_0. S methylmethionine homocysteine transmethylase (EC 2.1.1.10), encoded by Thhalv10006074m or Thhalv10004584m or Thhalv10021051m.
Subsystem: L-methionine salvage from L-homocysteine

- Succinate + Ubiquinone-8 → Fumarate + Ubiquinol-8 in the mitochondria_0. fumarate reductase complex ie FRD involved in anaerobic respiration repressed in aerobic respiration m0 (EC 1.3.5.1, 1.3.99.1), encoded by Thhalv10016099m or (Thhalv10003821m or Thhalv10022591m) or (Thhalv10004747m or Thhalv10005495m or Thhalv10027879m) or Thhalv10001774m or Thhalv10011700m or Thhalv10019305m or (Thhalv10010853m or Thhalv10005150m) or Thhalv10001740m.
Subsystem: aerobic respiration I (cytochrome c)

- ATP + alpha-D-Galactose → ADP + H+ + D-Galactose 1-phosphate in the mitochondria_0. ATP:D-galactose 1-phosphotransferase (EC 2.7.1.6), encoded by Thhalv10020562m or Thhalv10011415m or Thhalv10001968m.
- UDP-galactose → UDP-glucose in the cytosol_0. Galactowaldenase (EC 5.1.3.2), encoded by Thhalv10008065m or Thhalv10028777m or Thhalv10025610m or Thhalv10023564m or Thhalv10023559m.
Subsystem: Galactose metabolism

- O2 + L-Inositol → H2O + H+ + beta-D-Glucuronic acid in the cytosol_0. myo Inositol oxygen oxidoreductase (EC 1.13.99.1), encoded by Thhalv10002046m or Thhalv10025773m or Thhalv10014148m or Thhalv10009301m.
- O2 + L-Inositol → H2O + H+ + beta-D-Glucuronic acid in the nucleus_0. myo Inositol oxygen oxidoreductase n0 (EC 1.13.99.1), encoded by Thhalv10002046m or Thhalv10025773m or Thhalv10014148m or Thhalv10009301m.
Subsystem: Ascorbate and aldarate metabolism

- PPi + 6-O-phosphonato-beta-D-fructofuranose ⇌ Phosphate + H+ + 1,6-di-O-phosphonato-beta-D-fructofuranose in the cytosol_0. diphosphate beta D fructose 6 phosphate 1 phosphotransferase (EC 2.7.1.90), encoded by Thhalv10007087m or Thhalv10007237m or Thhalv10018291m or Thhalv10028543m.
- PPi + 6-O-phosphonato-beta-D-fructofuranose ⇌ Phosphate + H+ + 1,6-di-O-phosphonato-beta-D-fructofuranose in the stroma_0. diphosphate beta D fructose 6 phosphate 1 phosphotransferase d0 (EC 2.7.1.90), encoded by Thhalv10007087m or Thhalv10007237m or Thhalv10018291m or Thhalv10028543m.
Subsystem: Fructose and mannose metabolism

- 2 S-Adenosyl-L-methionine + L-Cysteine + Dethiobiotin → L-Alanine + 2 L-Methionine + BIOT + 2 5'-Deoxyadenosine in the cytosol_0. biotin synthase (EC 2.8.1.6), encoded by Thhalv10004176m.
- 2 S-Adenosyl-L-methionine + L-Cysteine + Dethiobiotin → L-Alanine + 2 L-Methionine + BIOT + 2 5'-Deoxyadenosine in the mitochondria_0. biotin synthase m0 (EC 2.8.1.6), encoded by Thhalv10013379m or (Thhalv10029287m or Thhalv10026290m or Thhalv10029400m) or Thhalv10001495m or Thhalv10004176m.
Subsystem: biotin biosynthesis I

- NAD + CoA + 2-Oxoglutarate ⇌ NADH + CO2 + Succinyl-CoA in the mitochondria_0. 2-Oxoglutarate dehydrogenase complex (EC 1.2.1.M9, 1.2.4.2, 1.8.1.4), encoded by (Thhalv10020551m or Thhalv10011408m) or (Thhalv10013473m or Thhalv10025546m or Thhalv10007517m) or (Thhalv10010095m or Thhalv10003576m).
Subsystem: superpathway of cytosolic glycolysis (plants), pyruvate dehydrogenase and TCA cycle

- ADP + 2 H+ + Red-Thioredoxin → H2O + dADP + Ox-Thioredoxin in the cytosol_0. ADPREDUCT-RXN (EC 1.17.4.1), encoded by (Thhalv10024430m or Thhalv10027643m) or (Thhalv10021074m or Thhalv10004569m).
- GDP + 2 H+ + Red-Thioredoxin → H2O + dGDP + Ox-Thioredoxin in the cytosol_0. GDPREDUCT-RXN (EC 1.17.4.1), encoded by (Thhalv10024430m or Thhalv10027643m) or (Thhalv10021074m or Thhalv10004569m).
Subsystem: superpathway of purine nucleotides de novo biosynthesis II

- 2 H+ + CDP + Red-Thioredoxin → H2O + dCDP + Ox-Thioredoxin in the cytosol_0. CDPREDUCT-RXN (EC 1.17.4.1), encoded by (Thhalv10024430m or Thhalv10027643m) or (Thhalv10021074m or Thhalv10004569m).
- UDP + 2 H+ + Red-Thioredoxin → H2O + dUDP + Ox-Thioredoxin in the cytosol_0. UDPREDUCT-RXN (EC 1.17.4.1), encoded by (Thhalv10024430m or Thhalv10027643m) or (Thhalv10021074m or Thhalv10004569m).
Subsystem: pyrimidine deoxyribonucleotides de novo biosynthesis III

- L-Cysteine + O-Phospho-L-homoserine ⇌ Phosphate + (2R)-2-azaniumyl-4-{[(2R)-2-azaniumyl-2-carboxylatoethyl]sulfanyl}butanoate in the cytosol_0. CYSPH-RXN (EC 2.5.1.-), encoded by Thhalv10015332m or Thhalv10020394m or Thhalv10013649m.
- L-Cysteine + O-Phospho-L-homoserine ⇌ Phosphate + (2R)-2-azaniumyl-4-{[(2R)-2-azaniumyl-2-carboxylatoethyl]sulfanyl}butanoate in the stroma_0. CYSPH-RXN (EC 2.5.1.-), encoded by Thhalv10015332m or Thhalv10020394m or Thhalv10013649m.
Subsystem: L-methionine biosynthesis II (plants)

- 8 H+ + Nitrite + 6 Reduced-ferredoxins → 2 H2O + NH3 + 6 Oxidized-ferredoxins in the stroma_0. ferredoxin nitrite reductase d0 (EC 1.7.7.1), encoded by Thhalv10022613m.
Subsystem: nitrate reduction II (assimilatory)

- 2 L-Glutamate + 2 Oxidized-ferredoxins ⇌ 2-Oxoglutarate + L-Glutamine + 2 H+ + 2 Reduced-ferredoxins in the stroma_0. ferredoxin dependent glutamate synthase d0 (EC 1.4.7.1), encoded by Thhalv10012425m or Thhalv10016134m.
- 2 L-Glutamate + 2 Oxidized-ferredoxins ⇌ 2-Oxoglutarate + L-Glutamine + 2 H+ + 2 Reduced-ferredoxins in the mitochondria_0. ferredoxin dependent glutamate synthase m0 (EC 1.4.7.1), encoded by Thhalv10012425m or Thhalv10016134m.
Subsystem: superpathway of ammonia assimilation (plants)

- ATP + MANNOSE → ADP + H+ + D-mannose-6-phosphate in the mitochondria_0. mannokinase_m0 (EC 2.7.1.7), encoded by Thhalv10020562m or Thhalv10011415m or Thhalv10001968m.
Subsystem: mannitol degradation II

- Phosphate + Oxaloacetate ⇌ Phosphoenolpyruvate + H2CO3 in the cytosol_0. phosphate oxaloacetate carboxy lyase phosphorylating (EC 4.1.1.31), encoded by Thhalv10018058m or Thhalv10019997m or Thhalv10006672m or Thhalv10011967m or Thhalv10016192m.
Subsystem: mixed acid fermentation

- L-Glutamine + ribose-5-phosphate + Glyceraldehyde3-phosphate → 3 H2O + Phosphate + Pyridoxal phosphate + L-Glutamate + H+ in the cytosol_0. pyridoxal 5 phosphate synthase glutamine hydrolyzing (EC 4.3.3.6), encoded by Thhalv10014160m or (Thhalv10014179m or Thhalv10017969m).
- L-Glutamine + ribose-5-phosphate + Glyceraldehyde3-phosphate → 3 H2O + Phosphate + Pyridoxal phosphate + L-Glutamate + H+ in the nucleus_0. pyridoxal 5 phosphate synthase glutamine hydrolyzing n0 (EC 4.3.3.6), encoded by Thhalv10014160m or (Thhalv10014179m or Thhalv10017969m).
Subsystem: pyridoxal 5'-phosphate biosynthesis II

- S-Adenosyl-L-methionine + 2-Methyl-6-solanyl-1,4-benzoquinol → S-Adenosyl-homocysteine + H+ + Plastoquinol-9 in the stroma_0. RXN-2762 (EC 2.1.1.-), encoded by Thhalv10006087m.
Subsystem: plastoquinol-9 biosynthesis I

- UTP + beta-L-Arabinose 1-phosphate ⇌ PPi + UDP-L-ARABINOSE in the cytosol_0. RXN-7401 (EC 2.7.7.37), encoded by Thhalv10016553m or Thhalv10000457m.
Subsystem: UDP-beta-L-arabinose biosynthesis II (from beta-L-arabinose)

- 2 H+ + 1-4-Dihydroxy-2-naphthoate + Phytyl diphosphate → CO2 + PPi + 2-[(2E,7R,11R)-3,7,11,15-tetramethylhexadec-2-en-1-yl]naphthalene-1,4-diol in the stroma_0. RXN-7568 (EC 2.5.1.-), encoded by Thhalv10023528m.
- S-Adenosyl-L-methionine + 2-[(2E,7R,11R)-3,7,11,15-tetramethylhexadec-2-en-1-yl]naphthalene-1,4-diol → S-Adenosyl-homocysteine + 3 H+ + Phytonadiol in the stroma_0. RXN-7569 (EC 2.1.1.329), encoded by Thhalv10008293m.
Subsystem: phylloquinol biosynthesis

- NADPH + O2 + H+ + 4',5,7-trihydroxyflavan-4-one → H2O + NADP + Eriodictyol in the cytosol_0. RXN-7652 (EC 1.14.13.21), encoded by Thhalv10002489m or Thhalv10013289m.
Subsystem: luteolin biosynthesis

- H+ + Niacin + D-ribulose 1-phosphate ⇌ Phosphate + Nicotinate D-ribonucleoside in the cytosol_0. RXN-8442 (EC 2.4.2.-), encoded by Thhalv10024704m or Thhalv10000109m.
Subsystem: pyridine nucleotide cycling (plants)

- NADP + 16-Hydroxypalmitate ⇌ NADPH + H+ + 16-Oxo-palmitate in the cytosol_0. RXN-9802 (EC 1.1.1.-), encoded by Thhalv10018308m.
- H2O + NADP + 16-Oxo-palmitate ⇌ NADPH + 2 H+ + 1,16-hexadecanedioate in the cytosol_0. RXN-9803 (EC 1.2.1.-), encoded by unknown gene.
Subsystem: cutin biosynthesis

- 2 H+ + 2-C-methyl-D-erythritol2-4-cyclodiphosphate + 2 Reduced-ferredoxins → H2O + 1-Hydroxy-2-methyl-2-butenyl 4-diphosphate + 2 Oxidized-ferredoxins in the stroma_0. E 4 hydroxy 3 methylbut 2 enyl diphosphate synthase d0 (EC 1.17.7.1), encoded by Thhalv10012774m.
Subsystem: methylerythritol phosphate pathway II

- NAD + Glycine + L-Cysteine → 3 H2O + L-Alanine + Nicotinamide + 2-carboxylate-4-methyl-5-beta-(ethyl adenosine 5-diphosphate) thiazole in the stroma_0. RXNQT-4300, encoded by Thhalv10013978m or Thhalv10013978m.
- H2O + 2-carboxylate-4-methyl-5-beta-(ethyl adenosine 5-diphosphate) thiazole → CO2 + AMP + H+ + 4-Methyl-5--2-phosphoethyl-thiazole in the stroma_0. RXNQT-4301, encoded by Thhalv10013978m or Thhalv10013978m.
Subsystem: thiazole biosynthesis III (eukaryotes)

- 3 H2O + H2S + 6 Oxidized-ferredoxins ⇌ 6 H+ + Sulfite + 6 Reduced-ferredoxins in the cytosol_0. SULFITE-REDUCTASE-FERREDOXIN-RXN (EC 1.8.7.1), encoded by Thhalv10020247m.
- 3 H2O + H2S + 6 Oxidized-ferredoxins ⇌ 6 H+ + Sulfite + 6 Reduced-ferredoxins in the stroma_0. SULFITE-REDUCTASE-FERREDOXIN-RXN (EC 1.8.7.1), encoded by Thhalv10020247m.
Subsystem: assimilatory sulfate reduction II

- ATP + beta-D-Ribofuranose → ADP + H+ + ribose-5-phosphate in the cytosol_0. deoxyribokinase (EC 2.7.1.15), encoded by Thhalv10007918m or Thhalv10003370m.
- ATP + beta-D-Ribofuranose → ADP + H+ + ribose-5-phosphate in the stroma_0. deoxyribokinase_d0 (EC 2.7.1.15), encoded by Thhalv10007918m or Thhalv10003370m.
Subsystem: ribose phosphorylation

- UDP-glucose + FRUCTOSE ⇌ UDP + Sucrose in the cytosol_0. sucrose UDP glucosyltransferase (EC 2.4.1.13), encoded by Thhalv10028435m or Thhalv10012719m or Thhalv10018094m or Thhalv10027639m or Thhalv10003667m.
- UDP-glucose + FRUCTOSE ⇌ UDP + Sucrose in the stroma_0. sucrose UDP glucosyltransferase d0 (EC 2.4.1.13), encoded by Thhalv10028435m or Thhalv10012719m or Thhalv10018094m or Thhalv10027639m or Thhalv10003667m.
Subsystem: sucrose degradation II (sucrose synthase)

- Phosphate + H+ + 5'-Deoxyadenosine ⇌ Adenine + 5-Deoxyribose-1-phosphate in the cytosol_0. 5 deoxyadenosine phosphorylase, encoded by unknown gene.
Subsystem: 5'-deoxyadenosine degradation I